De Novo Triacylglycerol Biosynthesis TG(14:1(9Z)/22:1(13Z)/18:2(9Z,12Z)) (SMP0020907, PW021782)

Organism: Homo sapiens
Category: Metabolic

Description
A triglyceride (TG, triacylglycerol, TAG, or triacylglyceride) is an ester derived from glycerol and three fatty acids. Triglycerides are the main constituents of body fat in humans and other animals, as well as vegetable fat. They are also present in the blood to enable the bidirectional transference of adipose fat and blood glucose from the liver, and are a major component of human skin oils. (Wikipedia) De novo biosynthesis of triglycerides is also known as the phosphatidic acid pathway, and it is mainly associated with the liver and adipose tissue. All membrane-localized enzymes are coloured dark green in the image. First, dihydroxyacetone phosphate (or glycerone phosphate) from glycolysis is used by the cytosolic enzyme glycerol-3-phosphate dehydrogenase [NAD(+)] to synthesize sn-glycerol 3-phosphate. Second, the mitochondrial outer membrane enzyme glycerol-3-phosphate acyltransferase esterifies an acyl-group to the sn-1 position of sn-glycerol 3-phosphate to form 1-acyl-sn-glycerol 3-phosphate (lysophosphatidic acid or LPA). The next three steps are localized to the endoplasmic reticulum membrane. The enzyme 1-acyl-sn-glycerol-3-phosphate acyltransferase converts LPA into phosphatidic acid (1,2-diacyl-sn-glycerol 3-phosphate) by esterifying an acyl-group to the sn-2 position of the glycerol backbone. Next, magnesium-dependent phosphatidate phosphatase catalyzes the conversion of phosphatidic acid into diacylglycerol. Last, the enzyme diacylglycerol O-acyltransferase synthesizes triacylglycerol from diacylglycerol and a fatty acyl-CoA.

Steps
1. NADH + Dihydroxyacetone phosphate + Hydrogen Ion => NAD + Glycerol 3-phosphate; enzyme: Glycerol-3-phosphate dehydrogenase [NAD(+)], cytoplasmic (GPD1)
2. Myristoleoyl-CoA + Glycerol 3-phosphate => Coenzyme A + LPA(14:1(9Z)/0:0); enzyme: Glycerol-3-phosphate acyltransferase 1, mitochondrial (GPAM)
3. LPA(14:1(9Z)/0:0) + Erucoyl-CoA => Coenzyme A + PA(14:1(9Z)/22:1(13Z)); enzyme: 1-acyl-sn-glycerol-3-phosphate acyltransferase alpha (AGPAT1)
4. Water + PA(14:1(9Z)/22:1(13Z)) => DG(14:1(9Z)/22:1(13Z)/0:0) + Phosphate; enzyme: Phosphatidate phosphatase LPIN1 (LPIN1)
5. Linoleoyl-CoA + DG(14:1(9Z)/22:1(13Z)/0:0) => Coenzyme A + TG(14:1(9Z)/22:1(13Z)/18:2(9Z,12Z)); enzyme: Diacylglycerol O-acyltransferase 1 (DGAT1)

Linked pathways
Glycolysis via Dihydroxyacetone phosphate

Proteins
Glycerol-3-phosphate acyltransferase 1, mitochondrial (GPAM, Q9HCL2); Glycerol-3-phosphate dehydrogenase [NAD(+)], cytoplasmic (GPD1, P21695); 1-acyl-sn-glycerol-3-phosphate acyltransferase alpha (AGPAT1, Q99943); Diacylglycerol O-acyltransferase 1 (DGAT1, O75907); Phosphatidate phosphatase LPIN1 (LPIN1, Q14693)

Metabolites
Coenzyme A; DG(14:1(9Z)/22:1(13Z)/0:0); Dihydroxyacetone phosphate; Erucoyl-CoA; Glycerol 3-phosphate; Hydrogen Ion; LPA(14:1(9Z)/0:0); Linoleoyl-CoA; Myristoleoyl-CoA; NAD; NADH; PA(14:1(9Z)/22:1(13Z)); Phosphate; TG(14:1(9Z)/22:1(13Z)/18:2(9Z,12Z)); Water

References
PMID 18238778, PMID 21873652, PMID 16214399, PMID 8944226, PMID 24549054, PMID 7772607, PMID 14702039, PMID 17974005